De Novo Triacylglycerol Biosynthesis TG(14:0/24:1(15Z)/22:0) (SMP0016577, PW017452)

Organism: Homo sapiens
Category: Metabolite Pathway / Metabolic

Steps:
1. NADH + Dihydroxyacetone phosphate + Hydrogen Ion => NAD + Glycerol 3-phosphate; catalyst: Glycerol-3-phosphate dehydrogenase [NAD(+)], cytoplasmic (GPD1)
2. Tetradecanoyl-CoA + Glycerol 3-phosphate => Coenzyme A + LPA(14:0/0:0); catalyst: Glycerol-3-phosphate acyltransferase 1, mitochondrial (GPAM)
3. Nervonoyl-CoA + LPA(14:0/0:0) => Coenzyme A + PA(14:0/24:1(15Z)); catalyst: 1-acyl-sn-glycerol-3-phosphate acyltransferase alpha (AGPAT1)
4. PA(14:0/24:1(15Z)) + Water => DG(14:0/24:1(15Z)/0:0) + Phosphate; catalyst: Phosphatidate phosphatase LPIN1 (LPIN1)
5. DG(14:0/24:1(15Z)/0:0) + Docosanoyl-CoA => Coenzyme A + TG(14:0/24:1(15Z)/22:0); catalyst: Diacylglycerol O-acyltransferase 1 (DGAT1)

Linked pathways:
Glycolysis via Dihydroxyacetone phosphate

Proteins:
Glycerol-3-phosphate acyltransferase 1, mitochondrial (GPAM, Q9HCL2); Glycerol-3-phosphate dehydrogenase [NAD(+)], cytoplasmic (GPD1, P21695); 1-acyl-sn-glycerol-3-phosphate acyltransferase alpha (AGPAT1, Q99943); Diacylglycerol O-acyltransferase 1 (DGAT1, O75907); Phosphatidate phosphatase LPIN1 (LPIN1, Q14693)

Metabolites:
Coenzyme A; DG(14:0/24:1(15Z)/0:0); Dihydroxyacetone phosphate; Docosanoyl-CoA; Glycerol 3-phosphate; Hydrogen Ion; LPA(14:0/0:0); NAD; NADH; Nervonoyl-CoA; PA(14:0/24:1(15Z)); Phosphate; TG(14:0/24:1(15Z)/22:0); Tetradecanoyl-CoA; Water

Description:
A triglyceride (TG, triacylglycerol, TAG, or triacylglyceride) is an ester derived from glycerol and three fatty acids. Triglycerides are the main constituents of body fat in humans and other animals, as well as vegetable fat. They are also present in the blood to enable the bidirectional transference of adipose fat and blood glucose from the liver, and are a major component of human skin oils. (Wikipedia) De novo biosynthesis of triglycerides is also known as the phosphatidic acid pathway, and it is mainly associated with the liver and adipose tissue. All membrane-localized enzymes are coloured dark green in the image. First, dihydroxyacetone phosphate (or glycerone phosphate) from glycolysis is used by the cytosolic enzyme glycerol-3-phosphate dehydrogenase [NAD(+)] to synthesize sn-glycerol 3-phosphate. Second, the mitochondrial outer membrane enzyme glycerol-3-phosphate acyltransferase esterifies an acyl-group to the sn-1 position of sn-glycerol 3-phosphate to form 1-acyl-sn-glycerol 3-phosphate (lysophosphatidic acid or LPA). The next three steps are localized to the endoplasmic reticulum membrane. The enzyme 1-acyl-sn-glycerol-3-phosphate acyltransferase converts LPA into phosphatidic acid (1,2-diacyl-sn-glycerol 3-phosphate) by esterifying an acyl-group to the sn-2 position of the glycerol backbone. Next, magnesium-dependent phosphatidate phosphatase catalyzes the conversion of phosphatidic acid into diacylglycerol. Last, the enzyme diacylglycerol O-acyltransferase synthesizes triacylglycerol from diacylglycerol and a fatty acyl-CoA.

References:
PMID 18238778, PMID 21873652, PMID 16214399, PMID 8944226, PMID 24549054, PMID 7772607, PMID 14702039, PMID 17974005